# Fatty acid degradation - Tissierella sp. Yu-01
KEGG pathway tis00071
Organism: Tissierella sp. Yu-01 (Prokaryotes > Bacteria > other Bacillota > Tissierella)
Projected from a reference pathway through KEGG orthologs, so not all of it need apply to this organism.
Class: Metabolism > Lipid metabolism

Reactions:
- 3-Oxohexanoyl-CoA <=> Butanoyl-CoA + Acetyl-CoA. Acetyl-CoA + Butanoyl-CoA <=> CoA + 3-Oxohexanoyl-CoA (R01177, EC 2.3.1.9). Catalysed by acetyl-CoA C-acetyltransferase: P3962_05620.
- Acetoacetyl-CoA <=> Acetyl-CoA. 2 Acetyl-CoA <=> CoA + Acetoacetyl-CoA (R00238, EC 2.3.1.9). Catalysed by acetyl-CoA C-acetyltransferase: P3962_05620.
- Primary alcohol <=> Aldehyde. Primary alcohol + NAD+ <=> Aldehyde + NADH + H+ (R00623, EC 1.1.1.1). Catalysed by S-(hydroxymethyl)glutathione dehydrogenase / alcohol dehydrogenase: P3962_13625.
- Aldehyde <=> Fatty acid. Aldehyde + NAD+ + H2O <=> Fatty acid + NADH + H+ (R00631, EC 1.2.1.3). Catalysed by aldehyde dehydrogenase (NAD+): P3962_00140.
